Tropane, piperidine and pyridine alkaloid biosynthesis in Coxiella burnetii (strain Dugway 5J108-111)
Subsystem of Path2Models BMID000000141532, a genome-scale metabolic model of Coxiella burnetii (strain Dugway 5J108-111). It holds 2 reactions and 2 genes.
The model assigns no subsystems; reactions are grouped by the KEGG pathway of their KEGG reaction, so a group may be only a fragment of its pathway. Arrows are two-way because the pipeline did not curate directions.

reaction | equation | compartment | EC | gene rule | PMID
L-Phenylalanine:2-oxoglutarate aminotransferase | 2-oxoglutarate + L-phenylalanine <=> keto-phenylpyruvate + L-glutamate | intracellular | 2.6.1.1, 2.6.1.24, 2.6.1.42, 2.6.1.5, 2.6.1.57, 2.6.1.58, 2.6.1.60, 2.6.1.7, 2.6.1.9 | CBUD_1545 or MetaCyc_GJTP_1630_MONOMER | -
L-phenylalanine:pyruvate aminotransferase | pyruvate + L-phenylalanine <=> keto-phenylpyruvate + L-alanine zwitterion | intracellular | 2.6.1.58 | CBUD_1545 | -